One subsystem of output (mishakula-group/BioEMMA_article), a genome-scale metabolic model of an organism or community that the file does not name: 3 reactions and 2 genes.

1. UDP-N-acetyl-D-glucosamine:lipopolysaccharide N-acetylglucosaminyltransferase, EC 2.4.1.56
   UDP + N-Acetyl-D-glucosaminyllipopolysaccharide -> UDP-N-acetylglucosamine + LPS  (cytosol)

2. UDPgalactose:lipopolysaccharide 3-alpha-D-galactosyltransferase, EC 2.4.1.44
   UDP + 3-alpha-D-Galactosyl-[lipopolysaccharide glucose] -> UDP-galactose + LPS  (cytosol)
   Genes: BJKHBEAE_02150

3. heptosyltransferase II (LPS core synthesis), EC 2.4.99.24
   ADP-L-glycero-D-manno-heptose + heptosyl-kdo2-lipidA <-> ADP + heptosyl-heptosyl-kdo2-lipidA  (cytosol)
   Genes: BJKHBEAE_02157

Genes: BJKHBEAE_02150, BJKHBEAE_02157

Subsystem: lipid A-core biosynthesis (Salmonella)